Cardiolipin Biosynthesis CL(18:0/14:0/16:1(9Z)/20:4(5Z,8Z,11Z,14Z)) (SMP0211863)

Organism: Homo sapiens
Category: Metabolite Pathway / Metabolic

Summary
Cardiolipin (CL) is an important component of the inner mitochondrial membrane where it constitutes about 20% of the total lipid composition. It is essential for the optimal function of numerous enzymes that are involved in mitochondrial energy metabolism (Wikipedia). Cardiolipin biosynthesis occurs mainly in the mitochondria, but there also exists an alternative synthesis route for CDP-diacylglycerol that takes place in the endoplasmic reticulum. This second route may supplement this pathway. All membrane-localized enzymes are coloured dark green in the image. First, dihydroxyacetone phosphate (or glycerone phosphate) from glycolysis is used by the cytosolic enzyme glycerol-3-phosphate dehydrogenase [NAD(+)] to synthesize sn-glycerol 3-phosphate. Second, the mitochondrial outer membrane enzyme glycerol-3-phosphate acyltransferase esterifies an acyl-group to the sn-1 position of sn-glycerol 3-phosphate to form 1-acyl-sn-glycerol 3-phosphate (lysophosphatidic acid or LPA). Third, the enzyme 1-acyl-sn-glycerol-3-phosphate acyltransferase converts LPA into phosphatidic acid (PA or 1,2-diacyl-sn-glycerol 3-phosphate) by esterifying an acyl-group to the sn-2 position of the glycerol backbone. PA is then transferred to the inner mitochondrial membrane to continue cardiolipin synthesis. Fourth, magnesium-dependent phosphatidate cytidylyltransferase catalyzes the conversion of PA into CDP-diacylglycerol. Fifth, CDP-diacylglycerol--glycerol-3-phosphate 3-phosphatidyltransferase synthesizes phosphatidylglycerophosphate (PGP). Sixth, phosphatidylglycerophosphatase and protein-tyrosine phosphatase dephosphorylates PGP to form phosphatidylglycerol (PG). Last, cardiolipin synthase catalyzes the synthesis of cardiolipin by transferring a phosphatidyl group from a second CDP-diacylglycerol to PG. It requires a divalent metal cation cofactor.

Reactions among these elements
1. Dihydroxyacetone phosphate + NADH => Glycerol 3-phosphate + NAD; catalyst: Glycerol-3-phosphate dehydrogenase [NAD(+)], cytoplasmic (GPD1)

Proteins
Glycerol-3-phosphate dehydrogenase [NAD(+)], cytoplasmic (GPD1, P21695); 1-Acyl-sn-glycerol-3-phosphate acyltransferase epsilon (AGPAT5, Q9NUQ2); Phosphatidate cytidylyltransferase 2 (CDS2, O95674); CDP-diacylglycerol--glycerol-3-phosphate 3-phosphatidyltransferase, mitochondrial (PGS1, Q32NB8); Phosphatidylglycerophosphatase and protein-tyrosine phosphatase 1 (PTPMT1, Q8WUK0); Cardiolipin synthase (CRLS1, Q9UJA2); Glycerol-3-phosphate acyltransferase

Genes in the diagram
GPAM

Metabolites
CDP-DG(16:1(9Z)/20:4(5Z,8Z,11Z,14Z)); CDP-DG(18:0/14:0); Coenzyme A; Cytidine monophosphate; Cytidine triphosphate; Dihydroxyacetone phosphate; Glycerol 3-phosphate; Heptadecanoyl-CoA; Hydrogen Ion; LysoPA(18:0/0:0); NAD; NADH; PA(18:0/14:0); PG(16:0/16:0); PGP(18:0/14:0); Phosphate; Pyrophosphate; Tetradecanoyl-CoA ; Water

References
PMID 16678169, PMID 21173190, PMID 22409430, PMID 18238778, PMID 24549054, PMID 7772607, PMID 14702039, PMID 17974005